A KEGG organism pathway
Organism: Cronobacter sakazakii Sp291 (Prokaryotes > Bacteria > Enterobacteria > Cronobacter)
The steps and any description are KEGG's general ones. This genome's genes are matched to them by orthology.

Reaction sequence 1 (genes listed for only part of it):
(1) L-Lysine => Cadaverine. L-Lysine <=> Cadaverine + CO2 (R00462, EC 4.1.1.18). Catalysed by lysine decarboxylase: CSSP291_14590.
(2) Cadaverine => 5-Aminopentanal. Cadaverine + 2-Oxoglutarate <=> 5-Aminopentanal + L-Glutamate (R12214, EC 2.6.1.82). Catalysed by putrescine aminotransferase: CSSP291_16210.
(3) 5-Aminopentanal => 5-Aminopentanoate. 5-Aminopentanal + NAD+ + H2O <=> 5-Aminopentanoate + NADH + H+ (R12215, EC 1.2.1.19). Catalysed by aminobutyraldehyde dehydrogenase: CSSP291_09205.
(4) 5-Aminopentanoate <=> 5-Oxopentanoate. 5-Aminopentanoate + 2-Oxoglutarate <=> 5-Oxopentanoate + L-Glutamate (R02274, EC 2.6.1.48). Catalysed by 4-aminobutyrate aminotransferase / (S)-3-amino-2-methylpropionate transaminase / 5-aminovalerate transaminase: CSSP291_05725.
(5) 5-Oxopentanoate <=> Glutarate. 5-Oxopentanoate + NAD+ + H2O <=> Glutarate + NADH + H+ (R02401, EC 1.2.1.20). Catalysed by succinate-semialdehyde dehydrogenase / glutarate-semialdehyde dehydrogenase: CSSP291_16845.
(6) Glutarate + 2-Oxoglutarate => (S)-2-Hydroxyglutarate + Succinate. Reaction R12216. No gene is listed for this step.
(7) (S)-2-Hydroxyglutarate => 2-Oxoglutarate. Reaction R12217. No gene is listed for this step.

Further reactions:
- Crotonoyl-CoA => (S)-3-Hydroxybutanoyl-CoA. (S)-3-Hydroxybutanoyl-CoA <=> Crotonoyl-CoA + H2O (R03026, EC 4.2.1.17). Catalysed by 3-hydroxyacyl-CoA dehydrogenase / enoyl-CoA hydratase / 3-hydroxybutyryl-CoA epimerase: fadJ (CSSP291_04480); 3-hydroxyacyl-CoA dehydrogenase / enoyl-CoA hydratase / 3-hydroxybutyryl-CoA epimerase / enoyl-CoA isomerase: fadB (CSSP291_17190).
- (S)-3-Hydroxybutanoyl-CoA <=> Acetoacetyl-CoA. (S)-3-Hydroxybutanoyl-CoA + NAD+ <=> Acetoacetyl-CoA + NADH + H+ (R01975, EC 1.1.1.35). Catalysed by 3-hydroxyacyl-CoA dehydrogenase / enoyl-CoA hydratase / 3-hydroxybutyryl-CoA epimerase: fadJ; 3-hydroxyacyl-CoA dehydrogenase / enoyl-CoA hydratase / 3-hydroxybutyryl-CoA epimerase / enoyl-CoA isomerase: fadB.
- Acetoacetyl-CoA => Acetyl-CoA. 2 Acetyl-CoA <=> CoA + Acetoacetyl-CoA (R00238, EC 2.3.1.9). Catalysed by acetyl-CoA C-acetyltransferase: CSSP291_02345.
- L-Lysine <=> D-Lysine (R00460, EC 5.1.1.10). Catalysed by amino-acid racemase: CSSP291_02395.
- 2-Oxoadipate => (R)-2-Hydroxyglutarate. 2-Oxoadipate + Oxygen <=> (R)-2-Hydroxyglutarate + CO2 (R13011, EC 1.13.11.93). Catalysed by 2-oxoadipate dioxygenase/decarboxylase: CSSP291_08370.
- (R)-2-Hydroxyglutarate <=> 2-Oxoglutarate (R13036, EC 1.1.-.-). Catalysed by (R)-2-hydroxyglutarate dehydrogenase: CSSP291_09975.
- [Dihydrolipoyllysine-residue succinyltransferase] S-glutaryldihydrolipoyllysine => Glutaryl-CoA. Glutaryl-CoA + Enzyme N6-(dihydrolipoyl)lysine <=> CoA + [Dihydrolipoyllysine-residue succinyltransferase] S-glutaryldihydrolipoyllysine (R02571, EC 2.3.1.61). Catalysed by 2-oxoglutarate dehydrogenase E2 component (dihydrolipoamide succinyltransferase): CSSP291_12385.
- Enzyme N6-(dihydrolipoyl)lysine => Enzyme N6-(lipoyl)lysine. Enzyme N6-(dihydrolipoyl)lysine + NAD+ <=> Enzyme N6-(lipoyl)lysine + NADH + H+ (R07618, EC 1.8.1.4). Catalysed by dihydrolipoyl dehydrogenase: CSSP291_14905.

This pathway is Lysine degradation - Cronobacter sakazakii Sp291.
KEGG pathway csz00310
Class: Metabolism > Amino acid metabolism
